Generated by homology with MetaCyc database (JunGeng/Microbiota-D3): CMP-3-deoxy-D-manno-octulosonate biosynthesis
Organism: Edwardsiella tarda
4 reactions and 5 genes.

1. 3-deoxy-D-manno-octulosonate 8-phosphate synthase;3-deoxy-8-phosphooctulonate synthase, EC 2.5.1.55
   D-arabinofuranose 5-phosphate + phosphoenolpyruvate + H2O => 3-deoxy-D-manno-octulosonate 8-phosphate + phosphate  (system)
   Genes: kdsA [WP_005284779.1]

2. 3-deoxy-D-manno-octulosonate 8-phosphate phosphatase, EC 3.1.3.45
   3-deoxy-D-manno-octulosonate 8-phosphate + H2O => 3-deoxy-alpha-D-manno-2-octulosonate + phosphate  (system)
   Genes: kdsC [WP_005297337.1]

3. 3-deoxy-manno-octulosonate cytidylyltransferase;CMP-3-deoxy-D-manno-2-octulosonate synthetase, EC 2.7.7.38
   CTP + 3-deoxy-alpha-D-manno-2-octulosonate => CMP-3-deoxy-beta-D-manno-octulosonate + diphosphate  (system)
   Genes: WP_005287479.1

4. arabinose-5-phosphate isomerase;D-arabinose 5-phosphate isomerase, EC 5.3.1.13
   aldehydo-D-arabinose 5-phosphate <=> D-ribulose 5-phosphate  (system)
   Genes: kdsD [WP_005281707.1] or WP_005290744.1